S47_minglc_871_04-11-2021 (andreas-wagner-uzh/community-assembly-2022): Sulfur metabolism
Organism: an organism or community that the file does not name
6 reactions.
The model file names no subsystems; reactions are grouped by the subsystem or pathway that their identifiers have in BiGG, VMH, KEGG or MetaCyc, so a group may be only a fragment of its pathway.

reaction | equation | compartment | EC | gene rule | PMID
R00530: ADP:sulfate adenylyltransferase | ADP + Sulfate → Phosphate + APS | cytosol | - | - | -
R08553: AMP,sulfite:(FAD) oxidoreductase | APS + fadh2 → FAD + AMP + Sulfite | cytosol | - | - | -
R00781: Sulfur:oxygen oxidoreductase | H2O + O2 + S ⇌ Sulfite | cytosol | - | - | -
R07365: sulfur:oxygen oxidoreductase (hydrogen-sulfide- and sulfite-forming) | 4 H2O + O2 + 4 S ⇌ 2 H+ + 2 H2S + 2 Sulfite | cytosol | - | - | -
R01851: Methanethiol:oxygen oxidoreductase | H2O + O2 + MTTL ⇌ H2O2 + Formaldehyde + H2S | cytosol | - | - | -
R00533: Sulfite:oxygen oxidoreductase | H2O2 + Sulfate → H2O + O2 + Sulfite | cytosol | - | - | -